1581050.0 (lanl/friendlyNets): 2-methylcitrate cycle II
Organism: Corynebacterium sp. HMSC04H06
3 reactions.
The model file names no subsystems; reactions are grouped by the subsystem or pathway that their identifiers have in BiGG, VMH, KEGG or MetaCyc, so a group may be only a fragment of its pathway.

reaction | equation | compartment | EC | gene rule | PMID
2-methylcitrate synthase | H2O + Oxaloacetate + Propionyl-CoA => CoA + H+ + (1S,2S)-2-hydroxy-1-methylpropane-1,2,3-tricarboxylate | cytosol | 2.3.3.5 | - | -
2-methylcitrate dehydratase (2-methyl-trans-aconitate forming) | (1S,2S)-2-hydroxy-1-methylpropane-1,2,3-tricarboxylate => (1E)-1-methylprop-1-ene-1,2,3-tricarboxylate + H2O | cytosol | 4.2.1.117 | - | -
2-methylaconitate isomerase | (1E)-1-methylprop-1-ene-1,2,3-tricarboxylate => cis-2-Methylaconitate | cytosol | - | - | -